# Streptomycin biosynthesis - Streptomyces sp. F41
KEGG pathway stfi00521
Organism: Streptomyces sp. F41 (Prokaryotes > Bacteria > Actinomycetota > Streptomyces)
Derived from the reference map by orthology, which does not show that the pathway is active here.
Only part of this genome's gene assignments is listed here.
Class: Metabolism > Biosynthesis of other secondary metabolites

[Reactions]
- D-Glucose 1-phosphate <=> D-Glucose 6-phosphate (R08639, EC 5.4.2.2). Catalysed by phosphoglucomutase: pgm (WID27_35035).
